Putida (Unsaif/metabolic_modelling_advancements): Exchange and demand reactions
Organism: Pseudomonas putida KT2440
190 reactions.

Boundary reactions, extracellular space, both ways: D-Glucose; H2O; H+; 2-Phosphoglycolate; 3,4-Dihydroxybenzoate; 3,4-Dihydroxy-trans-cinnamate; L-Leucine; 3-Methylbutanoic acid; 3-Oxoadipate; 4-Hydroxybenzoate; L-Alanine; Chloride; L-Arabinose; 4-Aminobutanoate; Acetoacetate; Acetaldehyde; Acetate; Choline; Cis-Aconitate; Phosphate; Adenosine; Inosine; Ammonium; Adenine; 2-Oxoglutarate; L-Malate; L-Asparagine; D-Alanine; L-Glutamine; Glycine; L-Serine; L-Threonine; L-Arginine; Allantoin; AMP; Fe3+; L-Lysine; Ornithine; L-Aspartate; L-Phenylalanine; Arsenite; Arsenate; Potassium; L-Proline; Beta-Alanine; Methanol; Butanol; Butanesulfonate; Butyrate (n-C4:0); Benzaldehyde; Benzoate; Calcium; 1,5-Diaminopentane; Choline sulfate; Citrate; Magnesium; Mn2+; Co2+; Zinc; Succinate; Formate; Oxalate; CMP; CO2; Core oligosaccharide lipid A; Coniferol; Cytosine; Cu2+; Cu+; O2; L-Glutamate; Cytidine; Deoxyadenosine; DAMP; Decanoate (n-C10:0); DCMP; Deoxycytidine; Dodecanoate (n-C12:0); DGMP; Deoxyguanosine; D-Lactate; Dimethyl sulfide; Dimethyl sulfoxide; D-Serine; DTMP; Phosphoethanolamine KDO(2)-lipid (A); D-Galacturonate; Hexadecanoate (n-C16:0); Hexadecenoate (n-C16:1); Octadecanoate (n-C18:0); Octadecenoate (n-C18:1); Tetradecanoate (n-C14:0); Ethanolamine; Ethanesulfonate; Ethanol; H2; Fe2+; Enterochelin; Fe-enterobactin; D-Fructose; Fumarate; Sn-Glycero-3-phosphoethanolamine; D-Galactose; D-Galactonate; D Galactarate; D-Galactarate; D-Gluconate; D-Glucarate; D-Glucuronate; D-Glyceraldehyde; Glycine betaine; (R)-Glycerate; Glycerol; 4-Amino-4-deoxy-L-arabinose modified core oligosaccharide lipid A (G. metallireducens, variant 1); GMP; Guanosine; Guanine; Hydrogen sulfide; 3-hydroxycinnamic acid; Hexanesulfonate; L-Histidine; 4-Hydroxyphenylacetate; 3-(3-hydroxy-phenyl)propionate; Hypoxanthine; Taurine; Isocitrate; L-Isoleucine; IMP; Myo-Inositol; Isethionic acid; Lactose; L-Lactate; Maltoheptaose; L-Methionine; S-Methyl-L-methionine; Molybdate; Methanesulfonate; NMN; Nitrite; UMP; N Ribosylnicotinamide C11H15N2O5; Nitrate; Nitric oxide; Uridine; Oxaloacetate; Octanoate (n-C8:0); Orotate; Phenylacetic acid; (R)-Pantothenate; Propionate (n-C3:0).

Boundary reactions, extracellular space, both ways: 1-Propanol; L-Prolinylglycine; Putrescine; Pyridoxine; Pyruvate; Quinate; Sulfate; Urate; L-Tryptophan; L-Tyrosine; L-Valine; Spermidine; Urea; D-Ribose; Salmochelin-S4-Fe-III; Salmochelin-S4; Shikimate; Sulfite; Sulfur; Sulfoacetate; Trans 4 Hydroxycinnamate; D-tartrate; Thymidine; Toluene; Trehalose; Thiosulfate; Tetradecenoate (n-C14:1); Uracil; Vanillin; Vanillate; Xanthine; Xanthosine 5'-phosphate; Xanthosine.

Boundary reactions, cytosol, leaves the system: 2-Octaprenyl-6-hydroxyphenol; 4-Hydroxy-benzyl alcohol; 5'-deoxyribose; Bis-molybdopterin guanine dinucleotide; Heme O; Lipoate (protein bound); Siroheme.